# Cardiolipin Biosynthesis CL(i-14:0/16:0/i-22:0/23:0) (SMP0235881, PW237626)

Organism: Homo sapiens
Category: Metabolite Pathway / Metabolic

## Description
Cardiolipin (CL) is an important component of the inner mitochondrial membrane where it constitutes about 20% of the total lipid composition. It is essential for the optimal function of numerous enzymes that are involved in mitochondrial energy metabolism (Wikipedia). Cardiolipin biosynthesis occurs mainly in the mitochondria, but there also exists an alternative synthesis route for CDP-diacylglycerol that takes place in the endoplasmic reticulum. This second route may supplement this pathway. All membrane-localized enzymes are coloured dark green in the image. First, dihydroxyacetone phosphate (or glycerone phosphate) from glycolysis is used by the cytosolic enzyme glycerol-3-phosphate dehydrogenase [NAD(+)] to synthesize sn-glycerol 3-phosphate. Second, the mitochondrial outer membrane enzyme glycerol-3-phosphate acyltransferase esterifies an acyl-group to the sn-1 position of sn-glycerol 3-phosphate to form 1-acyl-sn-glycerol 3-phosphate (lysophosphatidic acid or LPA). Third, the enzyme 1-acyl-sn-glycerol-3-phosphate acyltransferase converts LPA into phosphatidic acid (PA or 1,2-diacyl-sn-glycerol 3-phosphate) by esterifying an acyl-group to the sn-2 position of the glycerol backbone. PA is then transferred to the inner mitochondrial membrane to continue cardiolipin synthesis. Fourth, magnesium-dependent phosphatidate cytidylyltransferase catalyzes the conversion of PA into CDP-diacylglycerol. Fifth, CDP-diacylglycerol--glycerol-3-phosphate 3-phosphatidyltransferase synthesizes phosphatidylglycerophosphate (PGP). Sixth, phosphatidylglycerophosphatase and protein-tyrosine phosphatase dephosphorylates PGP to form phosphatidylglycerol (PG). Last, cardiolipin synthase catalyzes the synthesis of cardiolipin by transferring a phosphatidyl group from a second CDP-diacylglycerol to PG. It requires a divalent metal cation cofactor.

## Reactions among these elements
1. Dihydroxyacetone phosphate + NADH => Glycerol 3-phosphate + NAD; catalysed by Glycerol-3-phosphate dehydrogenase [NAD(+)], cytoplasmic (GPD1)
2. Isotetradecanoyl-CoA + Glycerol 3-phosphate => Coenzyme A + LysoPA(i-14:0/0:0); catalysed by Glycerol-3-phosphate acyltransferase (GPAM)

## Proteins
Glycerol-3-phosphate dehydrogenase [NAD(+)], cytoplasmic (GPD1, P21695); 1-Acyl-sn-glycerol-3-phosphate acyltransferase epsilon (AGPAT5, Q9NUQ2); Phosphatidate cytidylyltransferase 2 (CDS2, O95674); CDP-diacylglycerol--glycerol-3-phosphate 3-phosphatidyltransferase, mitochondrial (PGS1, Q32NB8); Phosphatidylglycerophosphatase and protein-tyrosine phosphatase 1 (PTPMT1, Q8WUK0); Cardiolipin synthase (CRLS1, Q9UJA2); Glycerol-3-phosphate acyltransferase

## Genes in the diagram
GPAM

## Metabolites
Coenzyme A; Cytidine monophosphate; Cytidine triphosphate; Dihydroxyacetone phosphate; Glycerol 3-phosphate; Hydrogen Ion; Isotetradecanoyl-CoA; LysoPA(i-14:0/0:0); NAD; NADH; PG(16:0/16:0); Phosphate; Pyrophosphate; Water

## References
PMID 16678169, PMID 21173190, PMID 22409430, PMID 16460752, PMID 24549054, PMID 7772607, PMID 14702039, PMID 17974005